Pathway: Phenylalanine metabolism - Tardiphaga sp. vice154
KEGG pathway tarv00360
Organism: Tardiphaga sp. vice154 (Prokaryotes > Bacteria > Alphaproteobacteria > Tardiphaga)
The steps and any description are KEGG's general ones. This genome's genes are matched to them by orthology.
Only part of this genome's gene assignments is listed here.
Class: Metabolism > Amino acid metabolism

Reactions
* trans-Cinnamate => cis-3-(3-Carboxyethenyl)-3,5-cyclohexadiene-1,2-diol. trans-Cinnamate + Oxygen + NADH + H+ <=> cis-3-(3-Carboxyethenyl)-3,5-cyclohexadiene-1,2-diol + NAD+ (R06783, EC 1.14.12.19). Catalysed by 3-phenylpropionate/trans-cinnamate dioxygenase ferredoxin reductase component: FIU28_07925; 3-phenylpropionate/trans-cinnamate dioxygenase ferredoxin component: FIU28_05790.
* (3S)-3-Hydroxyadipyl-CoA => 3-Oxoadipyl-CoA. (3S)-3-Hydroxyadipyl-CoA + NAD+ <=> 3-Oxoadipyl-CoA + NADH + H+ (R06941, EC 1.1.1.157). Catalysed by 3-hydroxybutyryl-CoA dehydrogenase: FIU28_03620.
* Phenylpropanoate => cis-3-(Carboxy-ethyl)-3,5-cyclo-hexadiene-1,2-diol. Phenylpropanoate + Oxygen + NADH + H+ <=> cis-3-(Carboxy-ethyl)-3,5-cyclo-hexadiene-1,2-diol + NAD+ (R06782, EC 1.14.12.19). Catalysed by 3-phenylpropionate/trans-cinnamate dioxygenase ferredoxin reductase component: FIU28_07925; 3-phenylpropionate/trans-cinnamate dioxygenase ferredoxin component: FIU28_05790.
* 2-Phenylacetamide => Phenylacetic acid. 2-Phenylacetamide + H2O <=> Phenylacetic acid + Ammonia (R02540, EC 3.5.1.4). Catalysed by amidase: FIU28_06740.
* L-Phenylalanine => 2-Phenylacetamide. L-Phenylalanine + Oxygen <=> 2-Phenylacetamide + CO2 (R00698, EC 1.11.1.21). Catalysed by catalase-peroxidase: katG (FIU28_00715).
